A KEGG organism pathway
Organism: Candidatus Phaeomarinibacter ectocarpi (Prokaryotes > Bacteria > Alphaproteobacteria > Phaeomarinibacter)
The steps and any description are KEGG's general ones. This genome's genes are matched to them by orthology.
Only part of this genome's gene assignments is listed here. (part 3 of 7)

Reaction sequence 25:
Step 8: (S)-Malate <=> Oxaloacetate. Reaction R00342 (BN1012_Phect1260), as in step 10 of reaction sequence 4.

Reaction sequence 26:
Step 1: IMP <=> N6-(1,2-Dicarboxyethyl)-AMP. GTP + IMP + L-Aspartate <=> GDP + Orthophosphate + N6-(1,2-Dicarboxyethyl)-AMP (R01135, EC 6.3.4.4). Catalysed by adenylosuccinate synthase: BN1012_Phect674.
Step 2: N6-(1,2-Dicarboxyethyl)-AMP <=> AMP. N6-(1,2-Dicarboxyethyl)-AMP <=> Fumarate + AMP (R01083, EC 4.3.2.2). Catalysed by adenylosuccinate lyase: BN1012_Phect251.
Step 3: AMP <=> ADP. ATP + AMP <=> 2 ADP (R00127, EC 2.7.4.3). Catalysed by adenylate kinase: BN1012_Phect3274.
Step 4: ADP <=> ATP. ATP + NDP <=> ADP + Nucleoside triphosphate (R00331, EC 2.7.4.6). Catalysed by nucleoside-diphosphate kinase: BN1012_Phect2678.

Reaction sequence 27:
Step 1: Glycine + Lipoylprotein <=> [Protein]-S8-aminomethyldihydrolipoyllysine + CO2 (R03425, EC 1.4.4.2). Catalysed by glycine cleavage system P protein (glycine dehydrogenase) subunit 1: BN1012_Phect2234; glycine cleavage system P protein (glycine dehydrogenase) subunit 2: BN1012_Phect2235.
Step 2: [Protein]-S8-aminomethyldihydrolipoyllysine + Tetrahydrofolate <=> Dihydrolipoylprotein + 5,10-Methylenetetrahydrofolate + Ammonia (R04125, EC 2.1.2.10). Catalysed by glycine cleavage system T protein (aminomethyltransferase): BN1012_Phect2232, BN1012_Phect2496.
Step 3: Dihydrolipoylprotein <=> Lipoylprotein. Dihydrolipoylprotein + NAD+ <=> Lipoylprotein + NADH + H+ (R03815, EC 1.8.1.4). Catalysed by dihydrolipoyl dehydrogenase: BN1012_Phect1253, BN1012_Phect2845.
Step 4: From the substrate of step 2: Glycine + Tetrahydrofolate <=> Ammonia + 5,10-Methylenetetrahydrofolate. Glycine + Tetrahydrofolate + NAD+ <=> 5,10-Methylenetetrahydrofolate + Ammonia + CO2 + NADH + H+ (R01221, EC 1.4.1.27). Catalysed by glycine cleavage system P protein (glycine dehydrogenase) subunit 1: BN1012_Phect2234; glycine cleavage system P protein (glycine dehydrogenase) subunit 2: BN1012_Phect2235; dihydrolipoyl dehydrogenase: BN1012_Phect1253, BN1012_Phect2845; glycine cleavage system T protein (aminomethyltransferase): BN1012_Phect2232, BN1012_Phect2496.

Reaction sequence 28:
Step 1: 3-Methyl-2-oxobutanoic acid + Acetyl-CoA <=> alpha-Isopropylmalate. alpha-Isopropylmalate + CoA <=> Acetyl-CoA + 3-Methyl-2-oxobutanoic acid + H2O (R01213, EC 2.3.3.13). Catalysed by 2-isopropylmalate synthase: BN1012_Phect2553, BN1012_Phect414.
Step 2: alpha-Isopropylmalate => (2R,3S)-3-Isopropylmalate. alpha-Isopropylmalate <=> 2-Isopropylmaleate + H2O (R03968, EC 4.2.1.33). Catalysed by 3-isopropylmalate/(R)-2-methylmalate dehydratase large subunit: BN1012_Phect1304; 3-isopropylmalate/(R)-2-methylmalate dehydratase small subunit: BN1012_Phect1301. Then: (2R,3S)-3-Isopropylmalate <=> 2-Isopropylmaleate + H2O (R04001, EC 4.2.1.33). Catalysed by 3-isopropylmalate/(R)-2-methylmalate dehydratase large subunit: BN1012_Phect1304; 3-isopropylmalate/(R)-2-methylmalate dehydratase small subunit: BN1012_Phect1301.
Step 3: (2R,3S)-3-Isopropylmalate <=> 4-Methyl-2-oxopentanoate. (2R,3S)-3-Isopropylmalate + NAD+ <=> (2S)-2-Isopropyl-3-oxosuccinate + NADH + H+ (R04426, EC 1.1.1.85). Catalysed by 3-isopropylmalate dehydrogenase: BN1012_Phect1293. Then: 4-Methyl-2-oxopentanoate + CO2 <=> (2S)-2-Isopropyl-3-oxosuccinate (R01652). Non-enzymatic.

Reaction sequence 29 (genes listed for only part of it):
Step 1: Acetyl-CoA <=> Malonyl-CoA. ATP + Acetyl-CoA + HCO3- <=> ADP + Orthophosphate + Malonyl-CoA (R00742, EC 6.4.1.2). Catalysed by acetyl-CoA carboxylase, biotin carboxylase subunit: BN1012_Phect2693; acetyl-CoA carboxylase carboxyl transferase subunit alpha: BN1012_Phect935; acetyl-CoA carboxylase carboxyl transferase subunit beta: BN1012_Phect1841; acetyl-CoA carboxylase biotin carboxyl carrier protein: BN1012_Phect2694.
Step 2: Malonyl-CoA <=> Malonyl-[acyl-carrier protein]. Malonyl-CoA + Acyl-carrier protein <=> CoA + Malonyl-[acyl-carrier protein] (R01626, EC 2.3.1.39). Catalysed by [acyl-carrier-protein] S-malonyltransferase: BN1012_Phect2657.
Step 3: From the substrate of step 1: Acetyl-CoA <=> Acetyl-[acyl-carrier protein]. Reaction R01624.
Step 4: Acetyl-[acyl-carrier protein] + Malonyl-[acyl-carrier protein] <=> Acetoacetyl-[acp]. Reaction R04355 (BN1012_Phect1658, BN1012_Phect2661), as in step 1 of reaction sequence 1.
Alternative to steps 3-4: Acetyl-CoA + Malonyl-[acyl-carrier protein] <=> Acetoacetyl-[acp]. Acetyl-CoA + Malonyl-[acyl-carrier protein] <=> Acetoacetyl-[acp] + CoA + CO2 (R10707, EC 2.3.1.180). Catalysed by 3-oxoacyl-[acyl-carrier-protein] synthase III: BN1012_Phect3123.

Reaction sequence 30:
Step 1: Octanoyl-[acp] <=> [Lipoyl-carrier protein E2]-N6-octanoyl-L-lysine. Octanoyl-[acp] + Lipoyl-carrier protein E2 <=> [Lipoyl-carrier protein E2]-N6-octanoyl-L-lysine + Acyl-carrier protein (R12427, EC 2.3.1.181). Catalysed by lipoyl(octanoyl) transferase: BN1012_Phect3264.
Step 2: [Lipoyl-carrier protein E2]-N6-octanoyl-L-lysine <=> Enzyme N6-(dihydrolipoyl)lysine. [Lipoyl-carrier protein E2]-N6-octanoyl-L-lysine + [Fe-S] cluster scaffold protein carrying a [4Fe-4S]2+ cluster + 2 S-Adenosyl-L-methionine + 2 Reduced [2Fe-2S] ferredoxin + 8 H+ <=> Enzyme N6-(dihydrolipoyl)lysine + [Fe-S] cluster scaffold protein + 2 Hydrogen sulfide + 4 Fe2+ + 2 L-Methionine + 2 5'-Deoxyadenosine + 2 Oxidized [2Fe-2S] ferredoxin (R12423, EC 2.8.1.8). Catalysed by lipoyl synthase: BN1012_Phect2850.
Step 3: From the substrate of step 1: Octanoyl-[acp] <=> [Glycine cleavage system H]-N6-octanoyl-L-lysine. Octanoyl-[acp] + Glycine cleavage system H <=> [Glycine cleavage system H]-N6-octanoyl-L-lysine + Acyl-carrier protein (R12428, EC 2.3.1.181). Catalysed by lipoyl(octanoyl) transferase: BN1012_Phect3264.
Step 4: [Glycine cleavage system H]-N6-octanoyl-L-lysine <=> Dihydrolipoylprotein. [Glycine cleavage system H]-N6-octanoyl-L-lysine + [Fe-S] cluster scaffold protein carrying a [4Fe-4S]2+ cluster + 2 S-Adenosyl-L-methionine + 2 Reduced [2Fe-2S] ferredoxin + 8 H+ <=> Dihydrolipoylprotein + [Fe-S] cluster scaffold protein + 2 Hydrogen sulfide + 4 Fe2+ + 2 L-Methionine + 2 5'-Deoxyadenosine + 2 Oxidized [2Fe-2S] ferredoxin (R12424, EC 2.8.1.8). Catalysed by lipoyl synthase: BN1012_Phect2850.

Reaction sequence 31:
Step 1: beta-Carotene <=> Echinenone. beta-Carotene + 2 Reduced acceptor + 2 Oxygen <=> Echinenone + 2 Acceptor + 3 H2O (R05345, EC 1.14.99.63). Catalysed by beta-carotene/zeaxanthin 4-ketolase: BN1012_Phect1197.
Step 2: Echinenone <=> Canthaxanthin. Echinenone + 2 Reduced acceptor + 2 Oxygen <=> Canthaxanthin + 2 Acceptor + 3 H2O (R07563, EC 1.14.99.63). Catalysed by beta-carotene/zeaxanthin 4-ketolase: BN1012_Phect1197.
Step 3: Canthaxanthin <=> Phoenicoxanthin. Canthaxanthin + 2 Reduced ferredoxin + H+ + Oxygen <=> Phoenicoxanthin + 2 Oxidized ferredoxin + H2O (R07568, EC 1.14.15.24). Catalysed by beta-carotene 3-hydroxylase: BN1012_Phect1196.
Step 4: Phoenicoxanthin <=> Astaxanthin. Phoenicoxanthin + 2 Reduced ferredoxin + H+ + Oxygen <=> Astaxanthin + 2 Oxidized ferredoxin + H2O (R07572, EC 1.14.15.24). Catalysed by beta-carotene 3-hydroxylase: BN1012_Phect1196.

Reaction sequence 32:
Step 1: Lycopene <=> gamma-Carotene (R05341, EC 5.5.1.19). Catalysed by lycopene beta-cyclase: BN1012_Phect1193.
Step 2: gamma-Carotene <=> beta-Carotene (R03824, EC 5.5.1.19). Catalysed by lycopene beta-cyclase: BN1012_Phect1193.
Step 3: beta-Carotene => beta-Cryptoxanthin. beta-Carotene + 2 Reduced ferredoxin + H+ + Oxygen <=> beta-Cryptoxanthin + 2 Oxidized ferredoxin + H2O (R07558, EC 1.14.15.24). Catalysed by beta-carotene 3-hydroxylase: BN1012_Phect1196.
Step 4: beta-Cryptoxanthin => Zeaxanthin. beta-Cryptoxanthin + 2 Reduced ferredoxin + H+ + Oxygen <=> Zeaxanthin + 2 Oxidized ferredoxin + H2O (R07559, EC 1.14.15.24). Catalysed by beta-carotene 3-hydroxylase: BN1012_Phect1196.

Reaction sequence 33:
Step 1: 3-Phospho-D-glycerate <=> 3-Phosphonooxypyruvate. 3-Phospho-D-glycerate + NAD+ <=> 3-Phosphonooxypyruvate + NADH + H+ (R01513, EC 1.1.1.95). Catalysed by D-3-phosphoglycerate dehydrogenase / 2-oxoglutarate reductase: BN1012_Phect675.
Step 2: 3-Phosphonooxypyruvate <=> O-Phospho-L-serine. O-Phospho-L-serine + 2-Oxoglutarate <=> 3-Phosphonooxypyruvate + L-Glutamate (R04173, EC 2.6.1.52). Catalysed by phosphoserine aminotransferase: BN1012_Phect676.
Step 3: O-Phospho-L-serine <=> L-Serine. O-Phospho-L-serine + H2O <=> L-Serine + Orthophosphate (R00582, EC 3.1.3.3). Catalysed by phosphoserine phosphatase: BN1012_Phect428.

Reaction sequence 34:
Step 1: Phosphatidylethanolamine <=> Phosphatidyl-N-methylethanolamine. S-Adenosyl-L-methionine + Phosphatidylethanolamine <=> S-Adenosyl-L-homocysteine + Phosphatidyl-N-methylethanolamine (R02056, EC 2.1.1.17). Catalysed by phosphatidylethanolamine/phosphatidyl-N-methylethanolamine N-methyltransferase: BN1012_Phect1168, BN1012_Phect623.
Step 2: Phosphatidyl-N-methylethanolamine <=> Phosphatidyl-N-dimethylethanolamine. S-Adenosyl-L-methionine + Phosphatidyl-N-methylethanolamine <=> S-Adenosyl-L-homocysteine + Phosphatidyl-N-dimethylethanolamine (R03424, EC 2.1.1.71). Catalysed by phosphatidylethanolamine/phosphatidyl-N-methylethanolamine N-methyltransferase: BN1012_Phect1168, BN1012_Phect623.
Step 3: Phosphatidyl-N-dimethylethanolamine <=> Phosphatidylcholine. S-Adenosyl-L-methionine + Phosphatidyl-N-dimethylethanolamine <=> S-Adenosyl-L-homocysteine + Phosphatidylcholine (R01320, EC 2.1.1.71). Catalysed by phosphatidylethanolamine/phosphatidyl-N-methylethanolamine N-methyltransferase: BN1012_Phect1168, BN1012_Phect623.

Reaction sequence 35:
Step 1: Phosphatidate <=> CDP-diacylglycerol. CTP + Phosphatidate <=> Diphosphate + CDP-diacylglycerol (R01799, EC 2.7.7.41). Catalysed by phosphatidate cytidylyltransferase: BN1012_Phect2787.
Step 2: CDP-diacylglycerol <=> Phosphatidylserine. CDP-diacylglycerol + L-Serine <=> CMP + Phosphatidylserine (R01800, EC 2.7.8.8). Catalysed by CDP-diacylglycerol---serine O-phosphatidyltransferase: BN1012_Phect2562.
Step 3: Phosphatidylserine <=> Phosphatidylethanolamine. Phosphatidylserine <=> Phosphatidylethanolamine + CO2 (R02055, EC 4.1.1.65). Catalysed by phosphatidylserine decarboxylase: BN1012_Phect2561.

Reaction sequence 36:
Step 1: Carbamoyl phosphate + L-Ornithine <=> L-Citrulline. Carbamoyl phosphate + L-Ornithine <=> Orthophosphate + L-Citrulline (R01398, EC 2.1.3.3). Catalysed by ornithine carbamoyltransferase: BN1012_Phect1905.
Step 2: L-Citrulline + L-Aspartate <=> N-(L-Arginino)succinate. ATP + L-Citrulline + L-Aspartate <=> AMP + Diphosphate + N-(L-Arginino)succinate (R01954, EC 6.3.4.5). Catalysed by argininosuccinate synthase: BN1012_Phect1368.
Step 3: N-(L-Arginino)succinate <=> L-Arginine + Fumarate. N-(L-Arginino)succinate <=> Fumarate + L-Arginine (R01086, EC 4.3.2.1). Catalysed by argininosuccinate lyase: BN1012_Phect1043.

Reaction sequence 37:
Step 1: D-Fructose 6-phosphate <=> D-Mannose 6-phosphate. D-Mannose 6-phosphate <=> D-Fructose 6-phosphate (R00772, EC 5.3.1.8). Catalysed by mannose-1-phosphate guanylyltransferase / mannose-6-phosphate isomerase: BN1012_Phect836.
Step 2: D-Mannose 6-phosphate <=> D-Mannose 1-phosphate (R01818, EC 5.4.2.8). Catalysed by phosphomannomutase / phosphoglucomutase: BN1012_Phect2517.
Step 3: D-Mannose 1-phosphate <=> GDP-mannose. GTP + D-Mannose 1-phosphate <=> Diphosphate + GDP-mannose (R00885, EC 2.7.7.13). Catalysed by mannose-1-phosphate guanylyltransferase / mannose-6-phosphate isomerase: BN1012_Phect836.

Reaction sequence 38:
Step 1: L-Serine <=> O-Acetyl-L-serine. L-Serine + Acetyl-CoA <=> O-Acetyl-L-serine + CoA (R00586, EC 2.3.1.30). Catalysed by serine O-acetyltransferase: BN1012_Phect217.
Step 2: O-Acetyl-L-serine + Hydrogen sulfide <=> L-Cysteine. O-Acetyl-L-serine + Hydrogen sulfide <=> L-Cysteine + Acetate (R00897, EC 2.5.1.47). Catalysed by cysteine synthase: BN1012_Phect1673, BN1012_Phect3046.

Reaction sequence 39:
Step 1: L-Glutamate <=> gamma-L-Glutamyl-L-cysteine. ATP + L-Glutamate + L-Cysteine <=> ADP + Orthophosphate + gamma-L-Glutamyl-L-cysteine (R00894, EC 6.3.2.2). Catalysed by glutamate---cysteine ligase: BN1012_Phect2206; glutamate---cysteine ligase / carboxylate-amine ligase: BN1012_Phect747.
Step 2: gamma-L-Glutamyl-L-cysteine <=> Glutathione. ATP + gamma-L-Glutamyl-L-cysteine + Glycine <=> ADP + Orthophosphate + Glutathione (R00497, EC 6.3.2.3). Catalysed by glutathione synthase: BN1012_Phect1609.

Reaction sequence 40:
Step 1: (S)-Malate <=> Pyruvate + CO2. (S)-Malate + NADP+ <=> Pyruvate + CO2 + NADPH + H+ (R00216, EC 1.1.1.40). Catalysed by malate dehydrogenase (oxaloacetate-decarboxylating)(NADP+): BN1012_Phect1613.
Step 2: Pyruvate <=> Phosphoenolpyruvate. ATP + Pyruvate + Orthophosphate <=> AMP + Phosphoenolpyruvate + Diphosphate (R00206, EC 2.7.9.1). Catalysed by pyruvate, orthophosphate dikinase: BN1012_Phect2271.

Reaction sequence 41:
Step 1: GDP-mannose <=> GDP-4-dehydro-6-deoxy-D-mannose. GDP-mannose <=> GDP-4-dehydro-6-deoxy-D-mannose + H2O (R00888, EC 4.2.1.47). Catalysed by GDPmannose 4,6-dehydratase: BN1012_Phect879.
Step 2: GDP-4-dehydro-6-deoxy-D-mannose <=> GDP-L-fucose. GDP-L-fucose + NADP+ <=> GDP-4-dehydro-6-deoxy-D-mannose + NADPH + H+ (R05692, EC 1.1.1.271). Catalysed by GDP-L-fucose synthase: BN1012_Phect850.

Reaction sequence 42:
Step 1: UDP-glucose <=> UDP-glucuronate. UDP-glucose + H2O + 2 NAD+ <=> UDP-glucuronate + 2 NADH + 2 H+ (R00286, EC 1.1.1.22). Catalysed by UDPglucose 6-dehydrogenase: BN1012_Phect1098, BN1012_Phect834.
Step 2: UDP-glucuronate <=> UDP-D-galacturonate (R01385, EC 5.1.3.6). Catalysed by UDP-glucuronate 4-epimerase: BN1012_Phect1083.

Reaction sequence 43:
Step 1: UDP-glucose <=> UDP-alpha-D-galactose (R00291, EC 5.1.3.2). Catalysed by UDP-glucose 4-epimerase: BN1012_Phect1095, BN1012_Phect1099, BN1012_Phect1131, BN1012_Phect857, BN1012_Phect878.
Step 2: UDP-alpha-D-galactose <=> UDP-alpha-D-galactofuranose (R00505, EC 5.4.99.9). Catalysed by UDP-galactopyranose mutase: BN1012_Phect1100.

Reaction sequence 44 (genes listed for only part of it):
Step 1: CO2 + D-Ribulose 1,5-bisphosphate <=> 3-Phospho-D-glycerate. Reaction R00024.
Step 2: 3-Phospho-D-glycerate <=> 3-Phospho-D-glyceroyl phosphate. Reaction R01512 (BN1012_Phect705), as in step 4 of reaction sequence 9.
Step 3: 3-Phospho-D-glyceroyl phosphate <=> D-Glyceraldehyde 3-phosphate. Reaction R01061 (BN1012_Phect704), as in step 5 of reaction sequence 9.
Step 4: D-Glyceraldehyde 3-phosphate <=> Glycerone phosphate. Reaction R01015 (BN1012_Phect2811), as in step 6 of reaction sequence 9.
Step 5: D-Glyceraldehyde 3-phosphate + Glycerone phosphate <=> D-Fructose 1,6-bisphosphate. Reaction R01068 (BN1012_Phect2830), as in step 7 of reaction sequence 9.
Step 6: D-Fructose 1,6-bisphosphate <=> D-Fructose 6-phosphate. Reaction R00762 (BN1012_Phect3090), as in step 8 of reaction sequence 9.
Step 7: D-Fructose 6-phosphate + D-Glyceraldehyde 3-phosphate <=> D-Erythrose 4-phosphate + D-Xylulose 5-phosphate. Reaction R01067 (BN1012_Phect1087, BN1012_Phect1088, BN1012_Phect703), as in step 1 of reaction sequence 23.
Step 8: D-Erythrose 4-phosphate + Glycerone phosphate <=> Sedoheptulose 1,7-bisphosphate. Sedoheptulose 1,7-bisphosphate <=> Glycerone phosphate + D-Erythrose 4-phosphate (R01829, EC 4.1.2.13). Catalysed by fructose-bisphosphate aldolase, class II: BN1012_Phect2830.
Step 9: From the product of step 7: D-Erythrose 4-phosphate + D-Fructose 6-phosphate <=> Sedoheptulose 7-phosphate + D-Glyceraldehyde 3-phosphate. Reaction R08575 (BN1012_Phect1093), as in step 2 of reaction sequence 23.
Step 10: From the product of step 8: Sedoheptulose 1,7-bisphosphate <=> Sedoheptulose 7-phosphate. Sedoheptulose 1,7-bisphosphate + H2O <=> Sedoheptulose 7-phosphate + Orthophosphate (R01845, EC 3.1.3.11, 3.1.3.37). Catalysed by fructose-1,6-bisphosphatase II / sedoheptulose-1,7-bisphosphatase: BN1012_Phect3090.
Step 11: Sedoheptulose 7-phosphate + D-Glyceraldehyde 3-phosphate <=> D-Ribose 5-phosphate + D-Xylulose 5-phosphate. Reaction R01641 (BN1012_Phect1087, BN1012_Phect1088, BN1012_Phect703), as in step 3 of reaction sequence 23.
Step 12: D-Ribose 5-phosphate <=> D-Ribulose 5-phosphate. Reaction R01056 (BN1012_Phect2543, BN1012_Phect670), as in step 5 of reaction sequence 23.
Step 13: From the product of step 11: D-Xylulose 5-phosphate <=> D-Ribulose 5-phosphate. Reaction R01529 (BN1012_Phect1447), as in step 4 of reaction sequence 23.
Step 14: D-Ribulose 5-phosphate <=> D-Ribulose 1,5-bisphosphate. Reaction R01523.

Reaction sequence 45 (genes listed for only part of it):
Step 1: GTP <=> Formamidopyrimidine nucleoside triphosphate. Reaction R00428 (BN1012_Phect156), as in step 1 of reaction sequence 10.
Step 2: Formamidopyrimidine nucleoside triphosphate <=> 2,5-Diaminopyrimidine nucleoside triphosphate. Reaction R05046 (BN1012_Phect156), as in step 2 of reaction sequence 10.
Step 3: 2,5-Diaminopyrimidine nucleoside triphosphate <=> 2,5-Diamino-6-(5'-triphosphoryl-3',4'-trihydroxy-2'-oxopentyl)-amino-4-oxopyrimidine. Reaction R05048 (BN1012_Phect156), as in step 3 of reaction sequence 10.
Step 4: 2,5-Diamino-6-(5'-triphosphoryl-3',4'-trihydroxy-2'-oxopentyl)-amino-4-oxopyrimidine <=> 7,8-Dihydroneopterin 3'-triphosphate. Reaction R04639 (BN1012_Phect156), as in step 4 of reaction sequence 10.
Step 5: 7,8-Dihydroneopterin 3'-triphosphate <=> Dihydroneopterin phosphate. Reaction R04638.
Step 6: Dihydroneopterin phosphate <=> 7,8-Dihydroneopterin. Reaction R04621.
Alternative to steps 5-6: 7,8-Dihydroneopterin 3'-triphosphate <=> 7,8-Dihydroneopterin. 7,8-Dihydroneopterin 3'-triphosphate + 3 H2O <=> 7,8-Dihydroneopterin + 3 Orthophosphate (R04620, EC 3.1.3.1). Catalysed by alkaline phosphatase D: BN1012_Phect2988.
Step 7: 7,8-Dihydroneopterin <=> 6-(Hydroxymethyl)-7,8-dihydropterin. Reaction R03504.
Step 8: 6-(Hydroxymethyl)-7,8-dihydropterin <=> 6-Hydroxymethyl-7,8-dihydropterin diphosphate. ATP + 6-(Hydroxymethyl)-7,8-dihydropterin <=> AMP + 6-Hydroxymethyl-7,8-dihydropterin diphosphate (R03503, EC 2.7.6.3). Catalysed by 2-amino-4-hydroxy-6-hydroxymethyldihydropteridine diphosphokinase: BN1012_Phect3183.
Step 9: From the product of step 7: 6-(Hydroxymethyl)-7,8-dihydropterin <=> Dihydropteroate. 6-(Hydroxymethyl)-7,8-dihydropterin + 4-Aminobenzoate <=> Dihydropteroate + H2O (R03066, EC 2.5.1.15). Catalysed by dihydropteroate synthase type 2: BN1012_Phect685.
Step 10: From the product of step 8: 6-Hydroxymethyl-7,8-dihydropterin diphosphate <=> Dihydropteroate. 6-Hydroxymethyl-7,8-dihydropterin diphosphate + 4-Aminobenzoate <=> Diphosphate + Dihydropteroate (R03067, EC 2.5.1.15). Catalysed by dihydropteroate synthase type 2: BN1012_Phect685.
Step 11: Dihydropteroate <=> Dihydrofolate. ATP + Dihydropteroate + L-Glutamate <=> ADP + Orthophosphate + Dihydrofolate (R02237, EC 6.3.2.12, 6.3.2.17). Catalysed by dihydrofolate synthase / folylpolyglutamate synthase: BN1012_Phect1842.
Step 12: Dihydrofolate <=> Tetrahydrofolate. Tetrahydrofolate + NAD+ <=> Dihydrofolate + NADH + H+ (R00936, EC 1.5.1.3). Catalysed by dihydrofolate reductase: BN1012_Phect437. Alternatively: Tetrahydrofolate + NADP+ <=> Dihydrofolate + NADPH + H+ (R00939, EC 1.5.1.3). Catalysed by dihydrofolate reductase: BN1012_Phect437.

Reaction sequence 46 (genes listed for only part of it):
Step 1: Acetyl-CoA <=> Pyruvate. Reaction R01196 or R10866.
Step 2: Pyruvate <=> Phosphoenolpyruvate. ATP + Pyruvate + H2O <=> AMP + Phosphoenolpyruvate + Orthophosphate (R00199, EC 2.7.9.2). Catalysed by pyruvate, water dikinase: BN1012_Phect2094. Alternatively: Reaction R00206 (BN1012_Phect2271), as in step 2 of reaction sequence 40.
Step 3: Phosphoenolpyruvate <=> Oxaloacetate. Reaction R00345.
Alternative to steps 2-3: Pyruvate <=> Oxaloacetate. ATP + Pyruvate + HCO3- <=> ADP + Orthophosphate + Oxaloacetate (R00344, EC 6.4.1.1). Catalysed by pyruvate carboxylase: BN1012_Phect2102.
Step 4: Oxaloacetate <=> (S)-Malate. Reaction R00342 (BN1012_Phect1260), as in step 10 of reaction sequence 4.
Step 5: (S)-Malate <=> Fumarate. Reaction R01082 (BN1012_Phect442), as in step 9 of reaction sequence 4.
Step 6: Fumarate <=> Succinate. Reaction R02164 (BN1012_Phect1276, BN1012_Phect1274, BN1012_Phect1278, BN1012_Phect1277), as in step 8 of reaction sequence 4.
Step 7: Succinate <=> Succinyl-CoA. Reaction R00405 (BN1012_Phect1257, BN1012_Phect1258), as in step 7 of reaction sequence 4.
Step 8: Succinyl-CoA <=> 2-Oxoglutarate. Reaction R01197.
Step 9: 2-Oxoglutarate <=> Isocitrate. Reaction R00267 (BN1012_Phect1136, BN1012_Phect274), as in step 3 of reaction sequence 4.
Step 10: Isocitrate <=> cis-Aconitate. Reaction R01900 (BN1012_Phect1328), as in step 2 of reaction sequence 4.
Step 11: cis-Aconitate <=> Citrate. Reaction R01325 (BN1012_Phect1328), as in step 2 of reaction sequence 4.
Step 12: Citrate <=> (3S)-Citryl-CoA. Reaction R01322.
Step 13: (3S)-Citryl-CoA <=> Oxaloacetate + Acetyl-CoA. Reaction R00354.

Reaction sequence 47 (genes listed for only part of it):
Step 1: alpha-D-Glucose <=> alpha-D-Glucose 6-phosphate. Reaction R01786 or R02189 or R09085.
Step 2: alpha-D-Glucose 6-phosphate <=> D-Fructose 6-phosphate (R13199, EC 5.3.1.9). Catalysed by glucose-6-phosphate isomerase: BN1012_Phect2170.
Step 3: D-Fructose 6-phosphate <=> D-Fructose 1,6-bisphosphate. ATP + D-Fructose 6-phosphate <=> ADP + D-Fructose 1,6-bisphosphate (R00756, EC 2.7.1.11). Catalysed by ATP-dependent phosphofructokinase / diphosphate-dependent phosphofructokinase: BN1012_Phect2149, BN1012_Phect2150.
Step 4: D-Fructose 1,6-bisphosphate <=> Glycerone phosphate + D-Glyceraldehyde 3-phosphate. Reaction R01068 (BN1012_Phect2830), as in step 7 of reaction sequence 9.
Step 5: Glycerone phosphate <=> D-Glyceraldehyde 3-phosphate. Reaction R01015 (BN1012_Phect2811), as in step 6 of reaction sequence 9.
Step 6: D-Glyceraldehyde 3-phosphate <=> 3-Phospho-D-glyceroyl phosphate. Reaction R01061 (BN1012_Phect704), as in step 5 of reaction sequence 9.
Step 7: 3-Phospho-D-glyceroyl phosphate <=> 3-Phospho-D-glycerate. Reaction R01512 (BN1012_Phect705), as in step 4 of reaction sequence 9.
Step 8: 3-Phospho-D-glycerate <=> 2-Phospho-D-glycerate. Reaction R01518 (BN1012_Phect1590, BN1012_Phect498, BN1012_Phect1238), as in step 3 of reaction sequence 9.
Step 9: 2-Phospho-D-glycerate <=> Phosphoenolpyruvate. Reaction R00658 (BN1012_Phect2834), as in step 2 of reaction sequence 9.
Step 10: Phosphoenolpyruvate <=> Pyruvate. ATP + Pyruvate <=> ADP + Phosphoenolpyruvate (R00200, EC 2.7.1.40). Catalysed by pyruvate kinase: BN1012_Phect750.

Reaction sequence 48 (genes listed for only part of it):
Step 1: GTP <=> 2,5-Diamino-6-(5-phospho-D-ribosylamino)pyrimidin-4(3H)-one. GTP + 4 H2O <=> Formate + 2,5-Diamino-6-(5-phospho-D-ribosylamino)pyrimidin-4(3H)-one + 2 Orthophosphate (R00425, EC 3.5.4.25). Catalysed by 3,4-dihydroxy 2-butanone 4-phosphate synthase / GTP cyclohydrolase II: BN1012_Phect3134.
Step 2: 2,5-Diamino-6-(5-phospho-D-ribosylamino)pyrimidin-4(3H)-one <=> 5-Amino-6-(5'-phosphoribosylamino)uracil. 2,5-Diamino-6-(5-phospho-D-ribosylamino)pyrimidin-4(3H)-one + H2O <=> 5-Amino-6-(5'-phosphoribosylamino)uracil + Ammonia (R03459, EC 3.5.4.26). Catalysed by diaminohydroxyphosphoribosylaminopyrimidine deaminase / 5-amino-6-(5-phosphoribosylamino)uracil reductase: BN1012_Phect3136.
Step 3: 5-Amino-6-(5'-phosphoribosylamino)uracil <=> 5-Amino-6-(5'-phospho-D-ribitylamino)uracil. 5-Amino-6-(5'-phospho-D-ribitylamino)uracil + NADP+ <=> 5-Amino-6-(5'-phosphoribosylamino)uracil + NADPH + H+ (R03458, EC 1.1.1.193). Catalysed by diaminohydroxyphosphoribosylaminopyrimidine deaminase / 5-amino-6-(5-phosphoribosylamino)uracil reductase: BN1012_Phect3136.
Step 4: 5-Amino-6-(5'-phospho-D-ribitylamino)uracil <=> 5-Amino-6-(1-D-ribitylamino)uracil. Reaction R07280.
Step 5: New starting compound: D-Ribulose 5-phosphate <=> L-3,4-Dihydroxybutan-2-one 4-phosphate. D-Ribulose 5-phosphate <=> L-3,4-Dihydroxybutan-2-one 4-phosphate + Formate (R07281, EC 4.1.99.12). Catalysed by 3,4-dihydroxy 2-butanone 4-phosphate synthase / GTP cyclohydrolase II: BN1012_Phect3134.
Step 6: 5-Amino-6-(1-D-ribitylamino)uracil + L-3,4-Dihydroxybutan-2-one 4-phosphate <=> 6,7-Dimethyl-8-(D-ribityl)lumazine. 5-Amino-6-(1-D-ribitylamino)uracil + L-3,4-Dihydroxybutan-2-one 4-phosphate <=> 6,7-Dimethyl-8-(D-ribityl)lumazine + 2 H2O + Orthophosphate (R04457, EC 2.5.1.78). Catalysed by 6,7-dimethyl-8-ribityllumazine synthase: BN1012_Phect3133.
Step 7: 6,7-Dimethyl-8-(D-ribityl)lumazine <=> Riboflavin. 2 6,7-Dimethyl-8-(D-ribityl)lumazine <=> Riboflavin + 5-Amino-6-(1-D-ribitylamino)uracil (R00066, EC 2.5.1.9). Catalysed by riboflavin synthase: BN1012_Phect3135.
Step 8: Riboflavin <=> FMN. ATP + Riboflavin <=> ADP + FMN (R00549, EC 2.7.1.26). Catalysed by riboflavin kinase / FMN adenylyltransferase: BN1012_Phect2164.
Step 9: FMN <=> FAD. ATP + FMN <=> Diphosphate + FAD (R00161, EC 2.7.7.2). Catalysed by riboflavin kinase / FMN adenylyltransferase: BN1012_Phect2164.

Reaction sequence 49 (genes listed for only part of it):
Step 1: UDP-N-acetyl-alpha-D-glucosamine <=> UDP-3-O-(3-hydroxytetradecanoyl)-N-acetylglucosamine. (3R)-3-Hydroxytetradecanoyl-[acyl-carrier protein] + UDP-N-acetyl-alpha-D-glucosamine <=> Acyl-carrier protein + UDP-3-O-(3-hydroxytetradecanoyl)-N-acetylglucosamine (R04567, EC 2.3.1.129). Catalysed by UDP-N-acetylglucosamine acyltransferase: BN1012_Phect2794.
Step 2: UDP-3-O-(3-hydroxytetradecanoyl)-N-acetylglucosamine <=> UDP-3-O-(3-hydroxytetradecanoyl)-D-glucosamine. Reaction R04587.
Step 3: UDP-3-O-(3-hydroxytetradecanoyl)-D-glucosamine <=> UDP-2,3-bis(3-hydroxytetradecanoyl)glucosamine. UDP-3-O-(3-hydroxytetradecanoyl)-D-glucosamine + (3R)-3-Hydroxytetradecanoyl-[acyl-carrier protein] <=> UDP-2,3-bis(3-hydroxytetradecanoyl)glucosamine + Acyl-carrier protein (R04550, EC 2.3.1.191). Catalysed by UDP-3-O-[3-hydroxymyristoyl] glucosamine N-acyltransferase: BN1012_Phect2792.
Step 4: UDP-2,3-bis(3-hydroxytetradecanoyl)glucosamine <=> Lipid X. UDP-2,3-bis(3-hydroxytetradecanoyl)glucosamine + H2O <=> UMP + Lipid X (R04549, EC 3.6.1.54). Catalysed by UDP-2,3-diacylglucosamine hydrolase: BN1012_Phect2795.
Step 5: UDP-2,3-bis(3-hydroxytetradecanoyl)glucosamine + Lipid X <=> Lipid A disaccharide. UDP-2,3-bis(3-hydroxytetradecanoyl)glucosamine + Lipid X <=> UDP + Lipid A disaccharide (R04606, EC 2.4.1.182). Catalysed by lipid-A-disaccharide synthase: BN1012_Phect2796.
Step 6: Lipid A disaccharide <=> 2,3,2'3'-Tetrakis(3-hydroxytetradecanoyl)-D-glucosaminyl-1,6-beta-D-glucosamine 1,4'-bisphosphate. ATP + Lipid A disaccharide <=> ADP + 2,3,2'3'-Tetrakis(3-hydroxytetradecanoyl)-D-glucosaminyl-1,6-beta-D-glucosamine 1,4'-bisphosphate (R04657, EC 2.7.1.130). Catalysed by tetraacyldisaccharide 4'-kinase: BN1012_Phect2188.
Step 7: 2,3,2'3'-Tetrakis(3-hydroxytetradecanoyl)-D-glucosaminyl-1,6-beta-D-glucosamine 1,4'-bisphosphate <=> 3-Deoxy-D-manno-octulosonyl-lipid IV(A). 2,3,2'3'-Tetrakis(3-hydroxytetradecanoyl)-D-glucosaminyl-1,6-beta-D-glucosamine 1,4'-bisphosphate + CMP-3-deoxy-D-manno-octulosonate <=> 3-Deoxy-D-manno-octulosonyl-lipid IV(A) + CMP (R04658, EC 2.4.99.12). Catalysed by 3-deoxy-D-manno-octulosonic-acid transferase: BN1012_Phect2189.
Step 8: 3-Deoxy-D-manno-octulosonyl-lipid IV(A) <=> KDO2-lipid IVA. 3-Deoxy-D-manno-octulosonyl-lipid IV(A) + CMP-3-deoxy-D-manno-octulosonate <=> KDO2-lipid IVA + CMP (R05074, EC 2.4.99.13). Catalysed by 3-deoxy-D-manno-octulosonic-acid transferase: BN1012_Phect2189.
Step 9: KDO2-lipid IVA <=> Lauroyl-KDO2-lipid IV(A). Dodecanoyl-[acyl-carrier protein] + KDO2-lipid IVA <=> Lauroyl-KDO2-lipid IV(A) + Acyl-carrier protein (R05146, EC 2.3.1.241). Catalysed by Kdo2-lipid IVA lauroyltransferase/acyltransferase: BN1012_Phect2187.
Step 10: Lauroyl-KDO2-lipid IV(A) <=> KDO2-lipid A. Reaction R05075.

Reaction sequence 50 (genes listed for only part of it):
Step 1: L-Aspartate <=> 4-Phospho-L-aspartate. Reaction R00480 (BN1012_Phect917), as in step 1 of reaction sequence 7.
Step 2: 4-Phospho-L-aspartate <=> L-Aspartate 4-semialdehyde. Reaction R02291 (BN1012_Phect1288), as in step 2 of reaction sequence 7.
Step 3: L-Aspartate 4-semialdehyde <=> L-Homoserine. Reaction R01773 (BN1012_Phect3091), as in step 3 of reaction sequence 16. Alternatively: Reaction R01775 (BN1012_Phect3091), as in step 3 of reaction sequence 16.
Step 4: L-Homoserine <=> O-Succinyl-L-homoserine. Succinyl-CoA + L-Homoserine <=> CoA + O-Succinyl-L-homoserine (R01777, EC 2.3.1.46). Catalysed by homoserine O-acetyltransferase/O-succinyltransferase: BN1012_Phect1057.
Step 5: O-Succinyl-L-homoserine <=> L-Cystathionine. Reaction R03260.
Step 6: From the product of step 3: L-Homoserine <=> O-Phospho-L-homoserine. Reaction R01771 (BN1012_Phect2229), as in step 4 of reaction sequence 16.
Step 7: O-Phospho-L-homoserine <=> L-Cystathionine. Reaction R13363.
Step 8: L-Cystathionine <=> L-Homocysteine. L-Cystathionine + H2O <=> L-Homocysteine + Ammonia + Pyruvate (R01286, EC 4.4.1.13). Catalysed by cysteine-S-conjugate beta-lyase: BN1012_Phect3054.
Step 9: L-Homocysteine <=> L-Methionine. 5-Methyltetrahydropteroyltri-L-glutamate + L-Homocysteine <=> Tetrahydropteroyltri-L-glutamate + L-Methionine (R04405, EC 2.1.1.14). Catalysed by 5-methyltetrahydropteroyltriglutamate--homocysteine methyltransferase: BN1012_Phect595.

Reaction sequence 51:
Step 1: D-Glyceraldehyde 3-phosphate + Pyruvate <=> 1-Deoxy-D-xylulose 5-phosphate. Pyruvate + D-Glyceraldehyde 3-phosphate <=> 1-Deoxy-D-xylulose 5-phosphate + CO2 (R05636, EC 2.2.1.7). Catalysed by 1-deoxy-D-xylulose-5-phosphate synthase: BN1012_Phect96.

This pathway is Metabolic pathways - Candidatus Phaeomarinibacter ectocarpi.
KEGG pathway pect01100
